De Novo Triacylglycerol Biosynthesis TG(14:0/22:6(4Z,7Z,10Z,13Z,16Z,19Z)/22:4(7Z,10Z,13Z,16Z)) (SMP0016915, PW017790)

Organism: Homo sapiens
Category: Metabolite Pathway / Metabolic

Summary
A triglyceride (TG, triacylglycerol, TAG, or triacylglyceride) is an ester derived from glycerol and three fatty acids. Triglycerides are the main constituents of body fat in humans and other animals, as well as vegetable fat. They are also present in the blood to enable the bidirectional transference of adipose fat and blood glucose from the liver, and are a major component of human skin oils. (Wikipedia) De novo biosynthesis of triglycerides is also known as the phosphatidic acid pathway, and it is mainly associated with the liver and adipose tissue. All membrane-localized enzymes are coloured dark green in the image. First, dihydroxyacetone phosphate (or glycerone phosphate) from glycolysis is used by the cytosolic enzyme glycerol-3-phosphate dehydrogenase [NAD(+)] to synthesize sn-glycerol 3-phosphate. Second, the mitochondrial outer membrane enzyme glycerol-3-phosphate acyltransferase esterifies an acyl-group to the sn-1 position of sn-glycerol 3-phosphate to form 1-acyl-sn-glycerol 3-phosphate (lysophosphatidic acid or LPA). The next three steps are localized to the endoplasmic reticulum membrane. The enzyme 1-acyl-sn-glycerol-3-phosphate acyltransferase converts LPA into phosphatidic acid (1,2-diacyl-sn-glycerol 3-phosphate) by esterifying an acyl-group to the sn-2 position of the glycerol backbone. Next, magnesium-dependent phosphatidate phosphatase catalyzes the conversion of phosphatidic acid into diacylglycerol. Last, the enzyme diacylglycerol O-acyltransferase synthesizes triacylglycerol from diacylglycerol and a fatty acyl-CoA.

Proteins
Glycerol-3-phosphate acyltransferase 1, mitochondrial (GPAM, Q9HCL2); Glycerol-3-phosphate dehydrogenase [NAD(+)], cytoplasmic (GPD1, P21695); 1-acyl-sn-glycerol-3-phosphate acyltransferase alpha (AGPAT1, Q99943); Diacylglycerol O-acyltransferase 1 (DGAT1, O75907); Phosphatidate phosphatase LPIN1 (LPIN1, Q14693)

Metabolites
Adrenoyl-CoA; Coenzyme A; DG(14:0/22:6(4Z,7Z,10Z,13Z,16Z,19Z)/0:0); Dihydroxyacetone phosphate; Docosahexaenoyl-CoA; Glycerol 3-phosphate; Hydrogen Ion; LPA(14:0/0:0); NAD; NADH; PA(14:0/22:6(4Z,7Z,10Z,13Z,16Z,19Z)); Phosphate; TG(14:0/22:6(4Z,7Z,10Z,13Z,16Z,19Z)/22:4(7Z,10Z,13Z,16Z)); Tetradecanoyl-CoA; Water

Reactions
1. NADH + Dihydroxyacetone phosphate + Hydrogen Ion => NAD + Glycerol 3-phosphate; enzyme: Glycerol-3-phosphate dehydrogenase [NAD(+)], cytoplasmic (GPD1)
2. Tetradecanoyl-CoA + Glycerol 3-phosphate => Coenzyme A + LPA(14:0/0:0); enzyme: Glycerol-3-phosphate acyltransferase 1, mitochondrial (GPAM)
3. Docosahexaenoyl-CoA + LPA(14:0/0:0) => Coenzyme A + PA(14:0/22:6(4Z,7Z,10Z,13Z,16Z,19Z)); enzyme: 1-acyl-sn-glycerol-3-phosphate acyltransferase alpha (AGPAT1)
4. Water + PA(14:0/22:6(4Z,7Z,10Z,13Z,16Z,19Z)) => DG(14:0/22:6(4Z,7Z,10Z,13Z,16Z,19Z)/0:0) + Phosphate; enzyme: Phosphatidate phosphatase LPIN1 (LPIN1)
5. DG(14:0/22:6(4Z,7Z,10Z,13Z,16Z,19Z)/0:0) + Adrenoyl-CoA => Coenzyme A + TG(14:0/22:6(4Z,7Z,10Z,13Z,16Z,19Z)/22:4(7Z,10Z,13Z,16Z)); enzyme: Diacylglycerol O-acyltransferase 1 (DGAT1)

Linked pathways
Glycolysis via Dihydroxyacetone phosphate

References
PMID 18238778, PMID 21873652, PMID 16214399, PMID 8944226, PMID 24549054, PMID 7772607, PMID 14702039, PMID 17974005